One subsystem of Path2Models BMID000000142604, a genome-scale metabolic model of Halobacillus halophilus (strain ATCC 35676 / DSM 2266 / JCM 20832 / NBRC 102448/ NCIMB 2269): 3 reactions and 4 genes.
The model assigns no subsystems; reactions are grouped by the KEGG pathway of their KEGG reaction, so a group may be only a fragment of its pathway. Arrows are two-way because the pipeline did not curate directions.

1. ATP:D-glucose 6-phosphotransferase, EC 2.7.1.1, 2.7.1.2
   H(+) + beta-D-glucose 6-phosphate(2-) + ADP ⇌ ATP + D-glucopyranose  (intracellular)
   Genes: HBHAL_3519 or HBHAL_4542

2. 1D-myo-Inositol 3-phosphate phosphohydrolase, EC 3.1.3.25
   H2O + 1D-myo-inositol 3-phosphate(2-) ⇌ myo-inositol + phosphate  (intracellular)
   Genes: HBHAL_2823

3. alpha-D-Glucose 1-phosphate 1,6-phosphomutase, EC 5.4.2.2, 5.4.2.5
   beta-D-glucose 6-phosphate(2-) ⇌ alpha-D-glucose 1-phosphate(2-)  (intracellular)
   Genes: HBHAL_4494

Subsystem: Streptomycin biosynthesis